iCTH754 (maranasgroup/iCTH669): Membrane Lipid Metabolism
Organism: an organism or community that the file does not name
11 reactions and 7 genes.
The model file names no subsystems; reactions are grouped by the subsystem or pathway that their identifiers have in BiGG, VMH, KEGG or MetaCyc, so a group may be only a fragment of its pathway.

1. 3-hydroxyacyl-CoA dehydratase (3-hydroxydodecanoyl-CoA), EC 4.2.1.17, 4.2.1.74
   S 3 Hydroxydodecanoyl CoA c ⇌ H2O_c + 2E Dodecenoyl CoA c  (cytosol)
   Genes: CLO1313_RS11745_CDS_1
   KEGG R04170

2. Acetyl-CoA carboxylase, EC 6.4.1.2
   Acetyl CoA c + ATP_c + CO2_c + H2O_c → ADP_c + 2 H plus c + Malonyl CoA c + Phosphate_c  (cytosol)
   Genes: CLO1313_RS07700_CDS_1
   KEGG R00742

3. 3-hydroxyacyl-CoA dehydratase (3-hydroxybutanoyl-CoA), EC 4.2.1.17, 4.2.1.55
   Crotonyl CoA c + H2O_c + H plus c ⇌ 3 Hydroxybutanoyl CoA c  (cytosol)
   Genes: CLO1313_RS11745_CDS_1

4. Beta-ketoacyl-ACP synthase, EC 2.3.1.41, 2.3.1.85, 2.3.1.86, 2.3.1.179
   Acetyl ACP c + H plus c + Malonyl acyl carrierprotein c → acyl carrier protein (ACP) + Acetoacetyl ACP c + CO2_c  (cytosol)
   Genes: CLO1313_RS06525_CDS_1 or CLO1313_RS06505_CDS_1 or CLO1313_RS10640_CDS_1 or CLO1313_RS10650_CDS_1
   KEGG R04355; MetaNetX MNXR36022

5. Acetyl-CoA ACP transacylase, EC 2.3.1.38, 2.3.1.85, 2.3.1.86, 2.3.1.180
   acyl carrier protein (ACP) + Acetyl CoA c → Acetyl ACP c + CoA_c  (cytosol)
   Genes: CLO1313_RS06505_CDS_1 or CLO1313_RS10640_CDS_1 or CLO1313_RS10650_CDS_1
   KEGG R01624; MetaNetX MNXR35617

6. Malonyl-CoA-ACP transacylase, EC 2.3.1.39, 2.3.1.85, 2.3.1.86
   acyl carrier protein (ACP) + Malonyl CoA c → CoA_c + Malonyl acyl carrierprotein c  (cytosol)
   Genes: CLO1313_RS06510_CDS_1
   KEGG R01626; MetaNetX MNXR35619

7. 3 hydroxyacyl CoA dehydratase  3 hydroxyhexadecanoyl CoA, EC 4.2.1.17, 4.2.1.74
   S 3 Hydroxyhexadecanoyl CoA c ⇌ H2O_c + 2E Hexadecenoyl CoA c  (cytosol)
   Genes: CLO1313_RS11745_CDS_1
   KEGG R04738

8. 3-hydroxyacyl-CoA dehydratase (3-hydroxytetradecanoyl-CoA), EC 4.2.1.17, 4.2.1.74
   S 3 Hydroxytetradecanoyl CoA c ⇌ H2O_c + 2E Tetradecenoyl CoA c  (cytosol)
   Genes: CLO1313_RS11745_CDS_1
   KEGG R04740

9. 3 hydroxyacyl CoA dehydratase  3 hydroxydecanoyl CoA, EC 4.2.1.17, 4.2.1.74
   S Hydroxydecanoyl CoA c ⇌ 2E Decenoyl CoA c + H2O_c  (cytosol)
   Genes: CLO1313_RS11745_CDS_1
   KEGG R04744

10. 3-hydroxyacyl-CoA dehydratase (3-hydroxyoctanoyl-CoA), EC 4.2.1.17, 4.2.1.74
   S Hydroxyoctanoyl CoA c ⇌ H2O_c + 2E Octenoyl CoA c  (cytosol)
   Genes: CLO1313_RS11745_CDS_1
   KEGG R04746

11. 3-hydroxyacyl-CoA dehydratase (3-hydroxyhexanoyl-CoA), EC 4.2.1.17, 4.2.1.74
   S Hydroxyhexanoyl CoA c ⇌ H2O_c + 2E Hexenoyl CoA c  (cytosol)
   Genes: CLO1313_RS11745_CDS_1
   KEGG R04746

Genes: CLO1313_RS07700_CDS_1, CLO1313_RS06505_CDS_1, CLO1313_RS10640_CDS_1, CLO1313_RS10650_CDS_1, CLO1313_RS06510_CDS_1, CLO1313_RS11745_CDS_1, CLO1313_RS06525_CDS_1